One subsystem of Generated from BioCyc Pathway/Genome Database (streppneumo/isp), a genome-scale metabolic model of an organism or community that the file does not name: 5 reactions.
The model file names no subsystems; reactions are grouped by the subsystem or pathway that their identifiers have in BiGG, VMH, KEGG or MetaCyc, so a group may be only a fragment of its pathway.

1. 3-oxo-5,6-dehydrosuberyl-CoA semialdehyde dehydrogenase
   3-oxo-5,6-dehydrosuberyl-CoA semialdehyde: C29H40N7O19P3S + NADP+: C21H25N7O17P3 + H2O: H2O -> 3-oxo-5,6-dehydrosuberyl-CoA: C29H39N7O20P3S + NADPH: C21H26N7O17P3 + 2 H+: H  (CCO-CYTOSOL)

2. 3-oxo-5,6-dehydrosuberyl-CoA thiolase
   3-oxo-5,6-dehydrosuberyl-CoA: C29H39N7O20P3S + coenzyme A: C21H32N7O16P3S -> 2,3-dehydroadipyl-CoA: C27H37N7O19P3S + acetyl-CoA: C23H34N7O17P3S  (CCO-CYTOSOL)

3. phenylacetyl-CoA 1,2-epoxidase
   phenylacetyl-CoA: C29H38N7O17P3S + oxygen: O2 + NADPH: C21H26N7O17P3 + H+: H -> 2-(1,2-epoxy-1,2-dihydrophenyl)acetyl-CoA: C29H38N7O18P3S + NADP+: C21H25N7O17P3 + H2O: H2O  (CCO-CYTOSOL)

4. 1,2-epoxyphenylacetyl-CoA isomerase (misleading)
   2-(1,2-epoxy-1,2-dihydrophenyl)acetyl-CoA: C29H38N7O18P3S -> 2-oxepin-2(3H)-ylideneacetyl-CoA: C29H38N7O18P3S  (CCO-CYTOSOL)

5. 2-oxepin-2(3H)-ylideneacetyl-CoA hydrolyase
   2-oxepin-2(3H)-ylideneacetyl-CoA: C29H38N7O18P3S + H2O: H2O -> 3-oxo-5,6-dehydrosuberyl-CoA semialdehyde: C29H40N7O19P3S  (CCO-CYTOSOL)

Subsystem: superpathway of phenylethylamine degradation